Central Metabolism in Ruminococcus albus 7 DSM 20455
Subsystem of EMBL GEMs Ruminococcus albus 7 DSM 20455, a genome-scale metabolic model of Ruminococcus albus 7 DSM 20455. It holds 3 reactions and 2 genes.
The model file names no subsystems; reactions are grouped by the subsystem or pathway that their identifiers have in BiGG, VMH, KEGG or MetaCyc, so a group may be only a fragment of its pathway.

1. Inositol 2-dehydrogenase (INS2D), EC 1.1.1.18
   Myo-Inositol + NAD+ → H+ + NADH + 2-Inosose  (cytosol)
   Genes: WP_013497943.1

2. 2-ketoglutarate ferredoxin oxidoreductase (OOR2r)
   2-Oxoglutarate + CoA + Ferredoxin (oxidized form 4:2) → CO2 + H+ + Succinyl-CoA + Ferredoxin (reduced form 4:2)  (cytosol)

3. Pyruvate,phosphate dikinase. (PPDK), EC 2.7.9.1
   ATP + Phosphate + Pyruvate → AMP + H+ + Phosphoenolpyruvate + Diphosphate  (cytosol)
   Genes: WP_013497064.1

Genes: WP_013497943.1, WP_013497064.1